Pyruvate metabolism in an organism or community that the file does not name
Subsystem of S76_minglc_871_04-11-2021 (andreas-wagner-uzh/community-assembly-2022), a genome-scale metabolic model of an organism or community that the file does not name. It holds 6 reactions.
The model file names no subsystems; reactions are grouped by the subsystem or pathway that their identifiers have in BiGG, VMH, KEGG or MetaCyc, so a group may be only a fragment of its pathway.

1. (R)-Lactaldehyde:NAD+ 2-oxidoreductase (R01735)
   H2O + NAD + lald-D <=> NADH + H+ + lac-D  (cytosol)

2. (S)-Lactate acetaldehyde-lyase (R00753)
   for + Acetaldehyde => lac-L  (cytosol)

3. (S)-Lactate:oxygen 2-oxidoreductase(decarboxylating) (R00319)
   O2 + lac-L => H2O + CO2 + Acetate  (cytosol)

4. Acetyl-CoA:propanoate CoA-transferase (R00928)
   Acetyl-CoA + ppa <=> Acetate + Propionyl-CoA  (cytosol)

5. rxn00749 (R01019)
   H2O + Acetaldehyde + Pyrroloquinoline-quinone <=> Acetate + PQQH2  (cytosol)

6. Acetyl adenylate:CoA ligase (AMP-forming) (R00236)
   CoA + Acetyl adenylate <=> AMP + Acetyl-CoA  (cytosol)